glycolysis II (from fructose 6-phosphate) in an organism or community that the file does not name
Subsystem of filtered-Reactions.tbl (DriesClose/Validation-PaRMMoSaHN), a genome-scale metabolic model of an organism or community that the file does not name. It holds 34 reactions and 11 genes.

reaction | equation | compartment | EC | gene rule | PMID
rxn00459_c0: 2-phospho-D-glycerate hydro-lyase (phosphoenolpyruvate-forming) | 2-Phospho-D-glycerate <=> H2O + Phosphoenolpyruvate | cytosol | 4.2.1.11 | KMAKEL_01770 or KMAKEL_20325 | -
rxn00148_c0: ATP:pyruvate 2-O-phosphotransferase | H+ + ADP + Phosphoenolpyruvate => Pyruvate + ATP | cytosol | 2.7.1.40 | KMAKEL_13510 | -
rxn00304_c0: GTP:pyruvate 2-O-phosphotransferase | H+ + Phosphoenolpyruvate + GDP => Pyruvate + GTP | cytosol | 2.7.1.40 | KMAKEL_13510 | -
rxn00411_c0: CTP:pyruvate 2-O-phosphotransferase | H+ + Phosphoenolpyruvate + CDP => Pyruvate + CTP | cytosol | 2.7.1.40 | KMAKEL_13510 | -
rxn00554_c0: CTP:D-fructose-6-phosphate 1-phosphotransferase | CTP + D-fructose-6-phosphate => H+ + CDP + D-fructose-1,6-bisphosphate | cytosol | 2.7.1.11 | KMAKEL_06365 or KMAKEL_07600 | -
rxn00786_c0: D-fructose-1,6-bisphosphate D-glyceraldehyde-3-phosphate-lyase (glycerone-phosphate-forming) | D-fructose-1,6-bisphosphate <=> Glycerone-phosphate + Glyceraldehyde3-phosphate | cytosol | 4.1.2.13, 4.1.2.7 | KMAKEL_03410 | -
rxn00747_c0: D-glyceraldehyde-3-phosphate aldose-ketose-isomerase | Glyceraldehyde3-phosphate <=> Glycerone-phosphate | cytosol | 5.3.1.1 | KMAKEL_15715 | -
rxn01334_c0: Sedoheptulose 1,7-bisphosphate D-glyceraldehyde-3-phosphate-lyase | Sedoheptulose 1,7-bisphosphate <=> Glycerone-phosphate + D-Erythrose4-phosphate | cytosol | 4.1.2.13, 4.1.2.7 | KMAKEL_03410 | -
rxn01870_c0: D-Fructose 1-phosphate D-glyceraldehyde-3-phosphate-lyase | D-fructose-1-phosphate <=> Glycerone-phosphate + D-Glyceraldehyde | cytosol | 4.1.2.13, 4.1.2.7 | KMAKEL_03410 | -
rxn15116_c0: beta-D-fructose-1,6-bisphosphate D-glyceraldehyde-3-phosphate-lyase (glycerone-phosphate-forming) | 1,6-di-O-phosphonato-beta-D-fructofuranose <=> Glycerone-phosphate + Glyceraldehyde3-phosphate | cytosol | 4.1.2.13, 4.1.2.7 | KMAKEL_03410 | -
rxn00781_c0: D-Glyceraldehyde-3-phosphate:NAD+ oxidoreductase(phosphorylating) | Phosphate + NAD + Glyceraldehyde3-phosphate <=> H+ + NADH + 1,3-Bisphospho-D-glycerate | cytosol | 1.2.1.12 | KMAKEL_15705 | -
rxn01100_c0: ATP:3-phospho-D-glycerate 1-phosphotransferase | ATP + 3-Phosphoglycerate <=> ADP + 1,3-Bisphospho-D-glycerate | cytosol | 2.7.2.3 | KMAKEL_15710 | -
rxn01346_c0: CTP:Sedoheptulose 7-phosphate 1-phosphotransferase | CTP + Sedoheptulose7-phosphate => H+ + CDP + Sedoheptulose 1,7-bisphosphate | cytosol | 2.7.1.11 | KMAKEL_06365 or KMAKEL_07600 | -
rxn02315_c0: CTP:D-Tagatose 6-phosphate 1-phosphotransferase | CTP + D-Tagatose 6-phosphate => H+ + CDP + D-Tagatose 1,6-biphosphate | cytosol | 2.7.1.11 | KMAKEL_06365 or KMAKEL_07600 | -
rxn15063_c0: CTP:D-fructose-6-phosphate 1-phosphotransferase | CTP + 6-O-phosphonato-beta-D-fructofuranose => H+ + CDP + 1,6-di-O-phosphonato-beta-D-fructofuranose | cytosol | 2.7.1.11 | KMAKEL_06365 or KMAKEL_07600 | -
rxn00460_c0: UTP:pyruvate 2-O-phosphotransferase | H+ + UDP + Phosphoenolpyruvate => Pyruvate + UTP | cytosol | 2.7.1.40 | KMAKEL_13510 | -
rxn00556_c0: UTP:D-fructose-6-phosphate 1-phosphotransferase | UTP + D-fructose-6-phosphate => H+ + UDP + D-fructose-1,6-bisphosphate | cytosol | 2.7.1.11 | KMAKEL_06365 or KMAKEL_07600 | -
rxn01347_c0: UTP:Sedoheptulose 7-phosphate 1-phosphotransferase | UTP + Sedoheptulose7-phosphate => H+ + UDP + Sedoheptulose 1,7-bisphosphate | cytosol | 2.7.1.11 | KMAKEL_06365 or KMAKEL_07600 | -
rxn02316_c0: UTP:D-Tagatose 6-phosphate 1-phosphotransferase | UTP + D-Tagatose 6-phosphate => H+ + UDP + D-Tagatose 1,6-biphosphate | cytosol | 2.7.1.11 | KMAKEL_06365 or KMAKEL_07600 | -
rxn15065_c0: UTP:D-fructose-6-phosphate 1-phosphotransferase | UTP + 6-O-phosphonato-beta-D-fructofuranose => H+ + UDP + 1,6-di-O-phosphonato-beta-D-fructofuranose | cytosol | 2.7.1.11 | KMAKEL_06365 or KMAKEL_07600 | -
rxn00517_c0: ITP:pyruvate 2-O-phosphotransferase | H+ + Phosphoenolpyruvate + IDP => Pyruvate + ITP | cytosol | 2.7.1.40 | KMAKEL_13510 | -
rxn00557_c0: ITP:D-fructose-6-phosphate 1-phosphotransferase | ITP + D-fructose-6-phosphate => H+ + IDP + D-fructose-1,6-bisphosphate | cytosol | 2.7.1.11 | KMAKEL_06365 or KMAKEL_07600 | -
rxn01348_c0: ITP:Sedoheptulose 7-phosphate 1-phosphotransferase | ITP + Sedoheptulose7-phosphate => H+ + IDP + Sedoheptulose 1,7-bisphosphate | cytosol | 2.7.1.11 | KMAKEL_06365 or KMAKEL_07600 | -
rxn02317_c0: ITP:D-Tagatose 6-phosphate 1-phosphotransferase | ITP + D-Tagatose 6-phosphate => H+ + IDP + D-Tagatose 1,6-biphosphate | cytosol | 2.7.1.11 | KMAKEL_06365 or KMAKEL_07600 | -
rxn15066_c0: ITP:D-fructose-6-phosphate 1-phosphotransferase | ITP + 6-O-phosphonato-beta-D-fructofuranose => H+ + IDP + 1,6-di-O-phosphonato-beta-D-fructofuranose | cytosol | 2.7.1.11 | KMAKEL_06365 or KMAKEL_07600 | -
rxn00840_c0: dATP:pyruvate 2-O-phosphotransferase | H+ + Phosphoenolpyruvate + dADP => Pyruvate + dATP | cytosol | 2.7.1.40 | KMAKEL_13510 | -
rxn01354_c0: dGTP:pyruvate 2-O-phosphotransferase | H+ + Phosphoenolpyruvate + dGDP => Pyruvate + dGTP | cytosol | 2.7.1.40 | KMAKEL_13510 | -
rxn01667_c0: NTP:pyruvate O2-phosphotransferase | H+ + Phosphoenolpyruvate + NDP => Pyruvate + NTP | cytosol | 2.7.1.40 | KMAKEL_13510 | -
rxn00545_c0: ATP:D-fructose-6-phosphate 1-phosphotransferase | ATP + D-fructose-6-phosphate => H+ + ADP + D-fructose-1,6-bisphosphate | cytosol | 2.7.1.11 | KMAKEL_06365 or KMAKEL_07600 | -
rxn01106_c0: 2-Phospho-D-glycerate 2,3-phosphomutase | 2-Phospho-D-glycerate <=> 3-Phosphoglycerate | cytosol | 5.4.2.12 | KMAKEL_15750 | -
rxn01343_c0: ATP:Sedoheptulose 7-phosphate 1-phosphotransferase | ATP + Sedoheptulose7-phosphate => H+ + ADP + Sedoheptulose 1,7-bisphosphate | cytosol | 2.7.1.11 | KMAKEL_06365 or KMAKEL_07600 | -
rxn02314_c0: ATP:D-tagatose-6-phosphate 1-phosphotransferase | ATP + D-Tagatose 6-phosphate => H+ + ADP + D-Tagatose 1,6-biphosphate | cytosol | 2.7.1.11 | KMAKEL_06365 or KMAKEL_07600 or KMAKEL_17860 | -
rxn02936_c0: 3-Phospho-D-erythronate hydro-lyase | 3-Phospho-D-erythronate <=> H2O + Phosphoenol-4-deoxy-3-tetrulosonate | cytosol | 4.2.1.11 | KMAKEL_01770 or KMAKEL_20325 | -
rxn15493_c0: ATP:D-fructose-6-phosphate 1-phosphotransferase | ATP + 6-O-phosphonato-beta-D-fructofuranose => H+ + ADP + 1,6-di-O-phosphonato-beta-D-fructofuranose | cytosol | 2.7.1.11 | KMAKEL_06365 or KMAKEL_07600 | -